Glycine, serine and threonine metabolism - Bacillus sp. N1-1
KEGG pathway bacn00260
Organism: Bacillus sp. N1-1 (Prokaryotes > Bacteria > Bacilli > Bacillus)
The steps and any description are KEGG's general ones. This genome's genes are matched to them by orthology.
Only part of this genome's gene assignments is listed here.
Class: Metabolism > Amino acid metabolism

Serine is derived from 3-phospho-D-glycerate, an intermediate of glycolysis, and glycine is derived from serine. Threonine is an essential amino acid, which animals cannot synthesize. In bacteria and plants, threonine is derived from aspartate.

Betaine biosynthesis, choline => betaine (module M00555, complete in this genome):
1. Choline => Betaine aldehyde. Choline + Acceptor <=> Betaine aldehyde + Reduced acceptor (R01025, EC 1.1.99.1). Catalysed by choline dehydrogenase: betA (GNK04_17350).
2. Betaine aldehyde => Betaine. Betaine aldehyde + NAD+ + H2O <=> Betaine + NADH + 2 H+ (R02565, EC 1.2.1.8). Catalysed by betaine-aldehyde dehydrogenase: betB (GNK04_17355). Alternatively: Betaine aldehyde + NADP+ + H2O <=> Betaine + NADPH + 2 H+ (R02566, EC 1.2.1.8). Catalysed by betaine-aldehyde dehydrogenase: betB.

Further reactions:
4-Phospho-L-aspartate => L-Aspartate 4-semialdehyde. L-Aspartate 4-semialdehyde + Orthophosphate + NADP+ <=> 4-Phospho-L-aspartate + NADPH + H+ (R02291, EC 1.2.1.11). Catalysed by aspartate-semialdehyde dehydrogenase: asd (GNK04_10430).
L-Homoserine => O-Phospho-L-homoserine. ATP + L-Homoserine <=> ADP + O-Phospho-L-homoserine (R01771, EC 2.7.1.39). Catalysed by homoserine kinase: GNK04_09900.
L-Serine => Pyruvate. L-Serine <=> Pyruvate + Ammonia (R00220, EC 4.3.1.19). Catalysed by threonine dehydratase: ilvA (GNK04_11850), ilvA (GNK04_18235).
3-Phosphonooxypyruvate <=> O-Phospho-L-serine. O-Phospho-L-serine + 2-Oxoglutarate <=> 3-Phosphonooxypyruvate + L-Glutamate (R04173, EC 2.6.1.52). Catalysed by phosphoserine aminotransferase: serC (GNK04_03115).
[Protein]-S8-aminomethyldihydrolipoyllysine + Tetrahydrofolate <=> Dihydrolipoylprotein + 5,10-Methylenetetrahydrofolate + Ammonia (R04125, EC 2.1.2.10). Catalysed by glycine cleavage system T protein (aminomethyltransferase): gcvT (GNK04_14485).
L-Threonine <=> Glycine. L-Threonine <=> Glycine + Acetaldehyde (R00751, EC 4.1.2.48). Catalysed by threonine aldolase: ltaE (GNK04_17375).
Glycine <=> L-Allothreonine. L-Allothreonine <=> Glycine + Acetaldehyde (R06171, EC 4.1.2.48). Catalysed by threonine aldolase: ltaE.
L-Threonine => 2-Oxobutanoate. L-Threonine <=> 2-Oxobutanoate + Ammonia (R00996, EC 4.3.1.19). Catalysed by threonine dehydratase: ilvA.
L-Threonine => L-2-Amino-3-oxobutanoic acid. L-Threonine + NAD+ <=> L-2-Amino-3-oxobutanoic acid + NADH + H+ (R01465, EC 1.1.1.103). Catalysed by threonine 3-dehydrogenase: tdh (GNK04_10560).

Other genes on the map:
gcvH (GNK04_18330): glycine cleavage system H protein [K02437]

Modules complete in this genome:
Betaine biosynthesis, choline => betaine (M00555)
